UTP and CTP de novo biosynthesis in Blautia hansenii DSM 20583
Subsystem of Generated by homology with MetaCyc database (JunGeng/Microbiota-D3), a genome-scale metabolic model of Blautia hansenii DSM 20583. It holds 3 reactions and 3 genes.

- ATP + UMP -> ADP + UDP in the system. UMP kinase (EC 2.7.4.22, 2.7.4.14), encoded by pyrH.
- ATP + UDP -> ADP + UTP in the system. UDP kinase (EC 2.7.4.6), encoded by CGC63_RS12690.
- ATP + L-glutamine + UTP + H2O -> ADP + CTP + L-glutamate + 2 H+ + phosphate in the system. CTP synthetase;CTP synthase (EC 6.3.4.2), encoded by CGC63_RS13875.

Genes: CGC63_RS13875, pyrH, CGC63_RS12690